GCA_003697165.2 (dienerlab/2026_strain_course): mono-trans, poly-cis decaprenyl phosphate biosynthesis
Organism: an organism or community that the file does not name
3 reactions and 2 genes.

- Isopentenyldiphosphate ⇌ DMAPP in the cytosol. Isopentenyl-diphosphate delta3-delta2-isomerase (EC 5.3.3.2), encoded by CP033092_2_908.
- Isopentenyldiphosphate + DMAPP ⇌ PPi + H+ + Geranyldiphosphate in the cytosol. Dimethylallyl-diphosphate:isopentenyl-diphosphate (EC 2.5.1.1), encoded by CP033092_2_3379.
- Isopentenyl phosphate ⇌ DMAP in the cytosol. Isopentenyl phosphate isomerase (EC 5.3.3.2), encoded by CP033092_2_908.

Genes: CP033092_2_908, CP033092_2_3379